Pathway: Metabolic pathways - Flaviramulus sp. BrNp1-15 (part 4 of 6)
KEGG pathway sabu01100
Organism: Flaviramulus sp. BrNp1-15 (Prokaryotes > Bacteria > Bacteroidota > Flaviramulus)
Derived from the reference map by orthology, which does not show that the pathway is active here.

## Tyrosine degradation, tyrosine => homogentisate (module M00044, partly present)
(1) L-Tyrosine <=> 3-(4-Hydroxyphenyl)pyruvate. L-Tyrosine + 2-Oxoglutarate <=> 3-(4-Hydroxyphenyl)pyruvate + L-Glutamate (R00734, EC 2.6.1.1, 2.6.1.9). Catalysed by aspartate aminotransferase: MBM09_05460, MBM09_05850; histidinol-phosphate aminotransferase: hisC.
(2) 3-(4-Hydroxyphenyl)pyruvate <=> Homogentisate. 3-(4-Hydroxyphenyl)pyruvate + Oxygen <=> Homogentisate + CO2 (R02521, EC 1.13.11.27). Catalysed by 4-hydroxyphenylpyruvate dioxygenase: hppD (MBM09_02865).
(3) Homogentisate <=> 4-Maleylacetoacetate. Homogentisate + Oxygen <=> 4-Maleylacetoacetate (R02519, EC 1.13.11.5). Catalysed by homogentisate 1,2-dioxygenase: MBM09_02860.
(4) 4-Maleylacetoacetate <=> 4-Fumarylacetoacetate. Reaction R03181. No gene is listed for this step.
(5) 4-Fumarylacetoacetate <=> Acetoacetate + Fumarate. Acetoacetate + Fumarate <=> 4-Fumarylacetoacetate + H2O (R01364, EC 3.7.1.2). Catalysed by fumarylacetoacetase: fahA (MBM09_11065).

## Pantothenate biosynthesis, valine/L-aspartate => pantothenate (module M00119, partly present)
(1) L-Valine <=> 3-Methyl-2-oxobutanoic acid. Reaction R01214 (MBM09_11970, MBM09_12590), as in step 5 of module M00019.
(2) 3-Methyl-2-oxobutanoic acid <=> 2-Dehydropantoate. 5,10-Methylenetetrahydrofolate + 3-Methyl-2-oxobutanoic acid + H2O <=> Tetrahydrofolate + 2-Dehydropantoate (R01226, EC 2.1.2.11). Catalysed by 3-methyl-2-oxobutanoate hydroxymethyltransferase: panB (MBM09_08545).
(3) 2-Dehydropantoate <=> (R)-Pantoate. Reaction R02472. No gene is listed for this step.
(4) New starting compound: L-Aspartate <=> beta-Alanine. L-Aspartate <=> beta-Alanine + CO2 (R00489, EC 4.1.1.11). Catalysed by aspartate 1-decarboxylase: MBM09_02770.
(5) (R)-Pantoate + beta-Alanine <=> Pantothenate. ATP + (R)-Pantoate + beta-Alanine <=> AMP + Diphosphate + Pantothenate (R02473, EC 6.3.2.1). Catalysed by pantoate--beta-alanine ligase: panC (MBM09_02765).

## C5 isoprenoid biosynthesis, mevalonate pathway (module M00095, partly present)
(1) Acetyl-CoA <=> Acetoacetyl-CoA. 2 Acetyl-CoA <=> CoA + Acetoacetyl-CoA (R00238, EC 2.3.1.16, 2.3.1.9). Catalysed by acetyl-CoA C-acetyltransferase: MBM09_07740; acetyl-CoA acyltransferase: MBM09_13360.
(2) Acetoacetyl-CoA + Acetyl-CoA <=> (S)-3-Hydroxy-3-methylglutaryl-CoA. Reaction R01978. No gene is listed for this step.
(3) (S)-3-Hydroxy-3-methylglutaryl-CoA <=> (R)-Mevalonate. Reaction R02082. No gene is listed for this step.
(4) (R)-Mevalonate <=> (R)-5-Phosphomevalonate. ATP + (R)-Mevalonate <=> ADP + (R)-5-Phosphomevalonate (R02245, EC 2.7.1.36). Catalysed by mevalonate kinase: MBM09_03855.
(5) (R)-5-Phosphomevalonate <=> (R)-5-Diphosphomevalonate. Reaction R03245. No gene is listed for this step.
(6) (R)-5-Diphosphomevalonate <=> Isopentenyl diphosphate. ATP + (R)-5-Diphosphomevalonate <=> ADP + Orthophosphate + Isopentenyl diphosphate + CO2 (R01121, EC 4.1.1.33). Catalysed by diphosphomevalonate decarboxylase: MBM09_03850.
(7) Isopentenyl diphosphate <=> Dimethylallyl diphosphate (R01123, EC 5.3.3.2). Catalysed by isopentenyl-diphosphate Delta-isomerase: idi (MBM09_13660).

## Molybdenum cofactor biosynthesis, GTP => molybdenum cofactor (module M00880, partly present)
(1) GTP <=> (8S)-3',8-Cyclo-7,8-dihydroguanosine 5'-triphosphate. GTP + S-Adenosyl-L-methionine + Reduced acceptor <=> (8S)-3',8-Cyclo-7,8-dihydroguanosine 5'-triphosphate + 5'-Deoxyadenosine + L-Methionine + Acceptor (R09394, EC 4.1.99.22). Catalysed by GTP 3',8-cyclase: moaA (MBM09_11280).
(2) (8S)-3',8-Cyclo-7,8-dihydroguanosine 5'-triphosphate <=> Precursor Z. (8S)-3',8-Cyclo-7,8-dihydroguanosine 5'-triphosphate + H2O <=> Precursor Z + Diphosphate (R11372, EC 4.6.1.17). Catalysed by cyclic pyranopterin monophosphate synthase: moaCB (MBM09_11275).
(3) Precursor Z <=> Molybdopterin. Precursor Z + 2 Thiocarboxy-[sulfur-carrier protein] <=> Molybdopterin + 2 Sulfur-carrier protein (R09395, EC 2.8.1.12). Catalysed by molybdopterin synthase catalytic subunit: MBM09_11265.
(4) Molybdopterin <=> Adenylated molybdopterin. Reaction R09726. No gene is listed for this step.
(5) Adenylated molybdopterin <=> Molybdoenzyme molybdenum cofactor. Adenylated molybdopterin + Molybdate <=> Molybdoenzyme molybdenum cofactor + AMP + H2O (R09735, EC 2.10.1.1). Catalysed by molybdopterin molybdotransferase: MBM09_11235.

## UDP-MurNAc biosynthesis, Fru-6P => UDP-MurNAc (module M00995, partly present)
(1) D-Fructose 6-phosphate <=> D-Glucosamine 6-phosphate. L-Glutamine + D-Fructose 6-phosphate <=> L-Glutamate + D-Glucosamine 6-phosphate (R00768, EC 2.6.1.16). Catalysed by glutamine---fructose-6-phosphate transaminase (isomerizing): glmS (MBM09_02750).
(2) D-Glucosamine 6-phosphate <=> alpha-D-Glucosamine 1-phosphate. Reaction R02060. No gene is listed for this step.
(3) alpha-D-Glucosamine 1-phosphate <=> N-Acetyl-alpha-D-glucosamine 1-phosphate. Reaction R05332. No gene is listed for this step.
(4) N-Acetyl-alpha-D-glucosamine 1-phosphate <=> UDP-N-acetyl-alpha-D-glucosamine. Reaction R00416. No gene is listed for this step.
(5) UDP-N-acetyl-alpha-D-glucosamine <=> UDP-N-acetyl-3-(1-carboxyvinyl)-D-glucosamine. Phosphoenolpyruvate + UDP-N-acetyl-alpha-D-glucosamine <=> UDP-N-acetyl-3-(1-carboxyvinyl)-D-glucosamine + Orthophosphate (R00660, EC 2.5.1.7). Catalysed by UDP-N-acetylglucosamine 1-carboxyvinyltransferase: murA (MBM09_11930).
(6) UDP-N-acetyl-3-(1-carboxyvinyl)-D-glucosamine <=> UDP-N-acetylmuramate. UDP-N-acetylmuramate + NAD+ <=> UDP-N-acetyl-3-(1-carboxyvinyl)-D-glucosamine + NADH + H+ (R03191, EC 1.3.1.98). Catalysed by UDP-N-acetylmuramate dehydrogenase: murB (MBM09_05845). Alternatively: UDP-N-acetylmuramate + NADP+ <=> UDP-N-acetyl-3-(1-carboxyvinyl)-D-glucosamine + NADPH + H+ (R03192, EC 1.3.1.98). Catalysed by UDP-N-acetylmuramate dehydrogenase: murB.

## Phenylalanine biosynthesis, chorismate => phenylpyruvate => phenylalanine (module M00024, partly present)
(1) Chorismate <=> Prephenate (R01715, EC 5.4.99.5). Catalysed by chorismate mutase: MBM09_15310.
(2) Prephenate <=> Phenylpyruvate. Prephenate <=> Phenylpyruvate + H2O + CO2 (R01373, EC 4.2.1.51). Catalysed by prephenate dehydratase: MBM09_15325.
(3) Phenylpyruvate <=> L-Phenylalanine. L-Phenylalanine + 2-Oxoglutarate <=> Phenylpyruvate + L-Glutamate (R00694, EC 2.6.1.1, 2.6.1.9). Catalysed by aspartate aminotransferase: MBM09_05460, MBM09_05850; histidinol-phosphate aminotransferase: hisC.

## Propanoyl-CoA metabolism, propanoyl-CoA => succinyl-CoA (module M00741, partly present)
(1) Propanoyl-CoA <=> (S)-Methylmalonyl-CoA. ATP + Propanoyl-CoA + HCO3- <=> ADP + Orthophosphate + (S)-Methylmalonyl-CoA (R01859, EC 6.4.1.3). Catalysed by propionyl-CoA carboxylase beta subunit: MBM09_07350.
(2) (S)-Methylmalonyl-CoA <=> (R)-Methylmalonyl-CoA. (R)-Methylmalonyl-CoA <=> (S)-Methylmalonyl-CoA (R02765, EC 5.1.99.1). Catalysed by methylmalonyl-CoA/ethylmalonyl-CoA epimerase: mce (MBM09_01550).
(3) (R)-Methylmalonyl-CoA <=> Succinyl-CoA (R00833, EC 5.4.99.2). Catalysed by methylmalonyl-CoA mutase: scpA (MBM09_04915), MBM09_04925.

## Assimilatory sulfate reduction, sulfate => H2S (module M00176, partly present)
(1) Sulfate <=> Adenylyl sulfate. ATP + Sulfate <=> Diphosphate + Adenylyl sulfate (R00529, EC 2.7.7.4). Catalysed by sulfate adenylyltransferase subunit 1: MBM09_15405; sulfate adenylyltransferase subunit 2: cysD (MBM09_15410).
(2) Adenylyl sulfate <=> 3'-Phosphoadenylyl sulfate. Reaction R00509. No gene is listed for this step.
(3) 3'-Phosphoadenylyl sulfate <=> Sulfite. Thioredoxin + 3'-Phosphoadenylyl sulfate <=> Thioredoxin disulfide + Sulfite + Adenosine 3',5'-bisphosphate (R02021, EC 1.8.4.8). Catalysed by phosphoadenosine phosphosulfate reductase: MBM09_15415.
(4) Sulfite <=> Hydrogen sulfide. Hydrogen sulfide + 6 Oxidized ferredoxin + 3 H2O <=> Sulfite + 6 Reduced ferredoxin + 6 H+ (R00859, EC 1.8.7.1). Catalysed by sulfite reductase (ferredoxin): MBM09_15400.

## Polyamine biosynthesis, arginine => agmatine => putrescine => spermidine (module M00133, partly present)
(1) L-Arginine <=> Agmatine. L-Arginine <=> Agmatine + CO2 (R00566, EC 4.1.1.19). Catalysed by arginine decarboxylase: MBM09_03870.
(2) Agmatine <=> Putrescine. Agmatine + H2O <=> Putrescine + Urea (R01157, EC 3.5.3.11). Catalysed by agmatinase: speB (MBM09_03875).
(3) New starting compound: S-Adenosyl-L-methionine <=> S-Adenosylmethioninamine. Reaction R00178. No gene is listed for this step.
(4) S-Adenosylmethioninamine + Putrescine <=> Spermidine. Reaction R01920. No gene is listed for this step.

## Assimilatory nitrate reduction, nitrate => ammonia (module M00531, partly present)
(1) Nitrate <=> Nitrite. Nitrite + H2O + 2 Oxidized ferredoxin <=> Nitrate + 2 Reduced ferredoxin (R00791, EC 1.7.7.2). Catalysed by ferredoxin-nitrate reductase: MBM09_05315.
(2) Nitrite <=> Ammonia. Ammonia + 3 NAD+ + 2 H2O <=> Nitrite + 3 NADH + 3 H+ (R00787, EC 1.7.1.15). Catalysed by nitrite reductase (NADH) large subunit: nirB (MBM09_05285); nitrite reductase (NADH) small subunit: nirD (MBM09_05290).

## Guanine ribonucleotide degradation, GMP => Urate (module M00959, partly present)
(1) GMP <=> Guanosine. GMP + H2O <=> Guanosine + Orthophosphate (R01227, EC 3.1.3.5). Catalysed by 5'-nucleotidase: MBM09_06475; 5'/3'-nucleotidase: surE (MBM09_05165).
(2) Guanosine <=> Guanine. Guanosine + Orthophosphate <=> Guanine + alpha-D-Ribose 1-phosphate (R02147, EC 2.4.2.1). Catalysed by purine-nucleoside phosphorylase: MBM09_03970; purine-nucleoside phosphorylase: deoD (MBM09_08135).
(3) Guanine <=> Xanthine. Reaction R01676. No gene is listed for this step.
(4) Xanthine <=> Urate. Reaction R02103 or R02107. No gene is listed for this step.

## Lutein biosynthesis, plants, lycopene => lutein (module M01040, partly present)
(1) Lycopene <=> delta-Carotene. Reaction R06963. No gene is listed for this step.
(2) delta-Carotene <=> alpha-Carotene (R06962, EC 5.5.1.19). Catalysed by lycopene beta-cyclase: MBM09_12290.
(3) alpha-Carotene <=> Zeinoxanthin. alpha-Carotene + 2 Reduced ferredoxin + H+ + Oxygen <=> Zeinoxanthin + 2 Oxidized ferredoxin + H2O (R07530, EC 1.14.15.24). Catalysed by beta-carotene 3-hydroxylase: MBM09_12285.
(4) Zeinoxanthin <=> Lutein. Reaction R07531. No gene is listed for this step.

## Further reactions
- (S)-3-Hydroxyhexadecanoyl-CoA <=> 3-Oxopalmitoyl-CoA. (S)-3-Hydroxyhexadecanoyl-CoA + NAD+ <=> 3-Oxopalmitoyl-CoA + NADH + H+ (R04737, EC 1.1.1.35). Catalysed by 3-hydroxyacyl-CoA dehydrogenase: MBM09_13355.
- 3-Oxopalmitoyl-CoA <=> Tetradecanoyl-CoA + Acetyl-CoA. Tetradecanoyl-CoA + Acetyl-CoA <=> CoA + 3-Oxopalmitoyl-CoA (R03991, EC 2.3.1.16). Catalysed by acetyl-CoA acyltransferase: MBM09_13360.
- (S)-3-Hydroxytetradecanoyl-CoA <=> 3-Oxotetradecanoyl-CoA. (S)-3-Hydroxytetradecanoyl-CoA + NAD+ <=> 3-Oxotetradecanoyl-CoA + NADH (R04739, EC 1.1.1.35). Catalysed by 3-hydroxyacyl-CoA dehydrogenase: MBM09_13355.
- 3-Oxotetradecanoyl-CoA <=> Lauroyl-CoA + Acetyl-CoA. Lauroyl-CoA + Acetyl-CoA <=> CoA + 3-Oxotetradecanoyl-CoA (R03858, EC 2.3.1.16). Catalysed by acetyl-CoA acyltransferase: MBM09_13360.
- (S)-3-Hydroxydodecanoyl-CoA <=> 3-Oxododecanoyl-CoA. (S)-3-Hydroxydodecanoyl-CoA + NAD+ <=> 3-Oxododecanoyl-CoA + NADH + H+ (R04741, EC 1.1.1.35). Catalysed by 3-hydroxyacyl-CoA dehydrogenase: MBM09_13355.
- 3-Oxododecanoyl-CoA <=> Decanoyl-CoA + Acetyl-CoA. Decanoyl-CoA + Acetyl-CoA <=> CoA + 3-Oxododecanoyl-CoA (R04742, EC 2.3.1.16). Catalysed by acetyl-CoA acyltransferase: MBM09_13360.
- (S)-Hydroxydecanoyl-CoA <=> 3-Oxodecanoyl-CoA. (S)-Hydroxydecanoyl-CoA + NAD+ <=> 3-Oxodecanoyl-CoA + NADH + H+ (R04743, EC 1.1.1.35). Catalysed by 3-hydroxyacyl-CoA dehydrogenase: MBM09_13355.
- 3-Oxodecanoyl-CoA <=> Octanoyl-CoA + Acetyl-CoA. Octanoyl-CoA + Acetyl-CoA <=> CoA + 3-Oxodecanoyl-CoA (R03778, EC 2.3.1.16). Catalysed by acetyl-CoA acyltransferase: MBM09_13360.
- (S)-3-Hydroxyoctanoyl-CoA <=> 3-Oxooctanoyl-CoA. (S)-3-Hydroxyoctanoyl-CoA + NAD+ <=> 3-Oxooctanoyl-CoA + NADH + H+ (R04745, EC 1.1.1.35). Catalysed by 3-hydroxyacyl-CoA dehydrogenase: MBM09_13355.
- 3-Oxooctanoyl-CoA <=> Hexanoyl-CoA + Acetyl-CoA. Hexanoyl-CoA + Acetyl-CoA <=> CoA + 3-Oxooctanoyl-CoA (R04747, EC 2.3.1.16). Catalysed by acetyl-CoA acyltransferase: MBM09_13360.
- (S)-Hydroxyhexanoyl-CoA <=> 3-Oxohexanoyl-CoA. (S)-Hydroxyhexanoyl-CoA + NAD+ <=> 3-Oxohexanoyl-CoA + NADH + H+ (R04748, EC 1.1.1.35). Catalysed by 3-hydroxyacyl-CoA dehydrogenase: MBM09_13355.
- 3-Oxohexanoyl-CoA <=> Butanoyl-CoA + Acetyl-CoA. Acetyl-CoA + Butanoyl-CoA <=> CoA + 3-Oxohexanoyl-CoA (R01177, EC 2.3.1.16, 2.3.1.9). Catalysed by acetyl-CoA C-acetyltransferase: MBM09_07740; acetyl-CoA acyltransferase: MBM09_13360.
- Crotonoyl-CoA <=> (S)-3-Hydroxybutanoyl-CoA. (S)-3-Hydroxybutanoyl-CoA <=> Crotonoyl-CoA + H2O (R03026, EC 4.2.1.150). Catalysed by short-chain-enoyl-CoA hydratase: MBM09_02340.
- (S)-3-Hydroxybutanoyl-CoA <=> Acetoacetyl-CoA. (S)-3-Hydroxybutanoyl-CoA + NAD+ <=> Acetoacetyl-CoA + NADH + H+ (R01975, EC 1.1.1.35). Catalysed by 3-hydroxyacyl-CoA dehydrogenase: MBM09_13355.
- 2-Hydroxymuconate semialdehyde <=> 2-Hydroxymuconate. 2-Hydroxymuconate semialdehyde + NAD+ + H2O <=> 2-Hydroxymuconate + NADH + H+ (R02762, EC 1.2.1.85). Catalysed by aminomuconate-semialdehyde/2-hydroxymuconate-6-semialdehyde dehydrogenase: MBM09_05730.
- 2-Hydroxy-5-methyl-cis,cis-muconic semialdehyde <=> 2-Hydroxy-5-methyl-cis,cis-muconate. 2-Hydroxy-5-methyl-cis,cis-muconic semialdehyde + NAD+ + H2O <=> 2-Hydroxy-5-methyl-cis,cis-muconate + NADH + H+ (R05353, EC 1.2.1.85). Catalysed by aminomuconate-semialdehyde/2-hydroxymuconate-6-semialdehyde dehydrogenase: MBM09_05730.
- 3-Oxo-OPC8-CoA <=> OPC6-CoA. OPC6-CoA + Acetyl-CoA <=> CoA + 3-Oxo-OPC8-CoA (R07891, EC 2.3.1.16). Catalysed by acetyl-CoA acyltransferase: MBM09_13360.
- 3-Oxo-OPC6-CoA <=> OPC4-CoA. OPC4-CoA + Acetyl-CoA <=> CoA + 3-Oxo-OPC6-CoA (R07895, EC 2.3.1.16). Catalysed by acetyl-CoA acyltransferase: MBM09_13360.
- 3-Oxo-OPC4-CoA <=> (+)-7-Isojasmonic acid CoA. (+)-7-Isojasmonic acid CoA + Acetyl-CoA <=> CoA + 3-Oxo-OPC4-CoA (R07899, EC 2.3.1.16). Catalysed by acetyl-CoA acyltransferase: MBM09_13360.
- (2S)-Ethylmalonyl-CoA <=> (2R)-Ethylmalonyl-CoA (R09979, EC 5.1.99.1). Catalysed by methylmalonyl-CoA/ethylmalonyl-CoA epimerase: mce.
- 2-Oxoglutarate <=> L-Glutamate. L-Glutamate + NADP+ + H2O <=> 2-Oxoglutarate + Ammonia + NADPH + H+ (R00248, EC 1.4.1.13, 1.4.1.4). Catalysed by glutamate dehydrogenase (NADP+): gdhA (MBM09_02645); glutamate synthase (NADPH) large chain: gltB (MBM09_00810); glutamate synthase (NADPH) small chain: MBM09_00815.
- D-Erythrose 4-phosphate + Glycerone phosphate <=> Sedoheptulose 1,7-bisphosphate. Sedoheptulose 1,7-bisphosphate <=> Glycerone phosphate + D-Erythrose 4-phosphate (R01829, EC 4.1.2.13). Catalysed by fructose-bisphosphate aldolase, class II: fbaA.
- Glutaryl-CoA <=> Crotonoyl-CoA. Glutaryl-CoA + Electron-transferring flavoprotein <=> Crotonoyl-CoA + Reduced electron-transferring flavoprotein + CO2 (R02488, EC 1.3.8.6). Catalysed by glutaryl-CoA dehydrogenase: MBM09_03610.
- L-2-Aminoadipate 6-semialdehyde <=> L-2-Aminoadipate (R13037). Catalysed by L-aminoadipate-semialdehyde dehydrogenase: MBM09_01175.
- D-Glycerate <=> 2-Phospho-D-glycerate. D-Glycerate + ATP <=> 2-Phospho-D-glycerate + ADP (R08572, EC 2.7.1.165). Catalysed by glycerate 2-kinase: MBM09_03325.
- Uridine <=> alpha-D-Ribose 1-phosphate. Uridine + Orthophosphate <=> Uracil + alpha-D-Ribose 1-phosphate (R01876, EC 2.4.2.3). Catalysed by uridine phosphorylase: MBM09_09485.
- Thiamin monophosphate <=> Thiamin diphosphate. ATP + Thiamin monophosphate <=> ADP + Thiamin diphosphate (R00617, EC 2.7.4.16). Catalysed by thiamine-monophosphate kinase: thiL (MBM09_03020).
- 2-Methoxy-6-all-trans-polyprenyl-1,4-benzoquinol <=> 5-Methoxy-2-methyl-3-(all-trans-polyprenyl)benzene-1,4-diol. S-Adenosyl-L-methionine + 2-Methoxy-6-all-trans-polyprenyl-1,4-benzoquinol <=> S-Adenosyl-L-homocysteine + 5-Methoxy-2-methyl-3-(all-trans-polyprenyl)benzene-1,4-diol (R09737, EC 2.1.1.201). Catalysed by demethylmenaquinone methyltransferase / 2-methoxy-6-polyprenyl-1,4-benzoquinol methylase: ubiE.
- UDP-glucose <=> UDP-glucuronate. UDP-glucose + H2O + 2 NAD+ <=> UDP-glucuronate + 2 NADH + 2 H+ (R00286, EC 1.1.1.22). Catalysed by UDPglucose 6-dehydrogenase: MBM09_01975.
- beta-D-Glucuronoside <=> D-Glucuronate. H2O + beta-D-Glucuronoside <=> D-Glucuronate + Alcohol (R01478, EC 3.2.1.31). Catalysed by beta-glucuronidase: MBM09_09595.
- D-Xylulose <=> D-Xylulose 5-phosphate. ATP + D-Xylulose <=> ADP + D-Xylulose 5-phosphate (R01639, EC 2.7.1.17). Catalysed by xylulokinase: MBM09_06935.
- Cob(II)yrinate a,c diamide <=> Adenosyl cobyrinate a,c diamide. 2 ATP + 2 Cob(II)yrinate a,c diamide + [Reduced NADPH---hemoprotein reductase] <=> 2 Triphosphate + 2 Adenosyl cobyrinate a,c diamide + [Oxidized NADPH---hemoprotein reductase] (R12184, EC 2.5.1.17). Catalysed by cob(I)alamin adenosyltransferase: MBM09_06040.
- 2-Hydroxy-6-ketononatrienedioate <=> 2-Hydroxy-2,4-pentadienoate. 2-Hydroxy-6-ketononatrienedioate + H2O <=> 2-Hydroxy-2,4-pentadienoate + Fumarate (R06789, EC 3.7.1.14). Catalysed by 2-hydroxy-6-oxonona-2,4-dienedioate hydrolase: MBM09_05195.
- (GlcA)2 (GlcNAc)1 (S)1 <=> (GlcA)1 (GlcNAc)1 (S)1. G13040 + H2O <=> G09660 + D-Glucuronate (R07818, EC 3.2.1.31). Catalysed by beta-glucuronidase: MBM09_09595.
- Phenylacetyl-CoA <=> 2-(1,2-Epoxy-1,2-dihydrophenyl)acetyl-CoA. Phenylacetyl-CoA + Oxygen + NADPH + H+ <=> 2-(1,2-Epoxy-1,2-dihydrophenyl)acetyl-CoA + H2O + NADP+ (R09838, EC 1.14.13.149). Catalysed by ring-1,2-phenylacetyl-CoA epoxidase subunit PaaE: MBM09_02035.
- (3S)-3-Hydroxyadipyl-CoA <=> 3-Oxoadipyl-CoA. (3S)-3-Hydroxyadipyl-CoA + NAD+ <=> 3-Oxoadipyl-CoA + NADH + H+ (R06941, EC 1.1.1.157). Catalysed by 3-hydroxybutyryl-CoA dehydrogenase: MBM09_11450.
- 3-Oxoadipyl-CoA <=> Succinyl-CoA. Succinyl-CoA + Acetyl-CoA <=> CoA + 3-Oxoadipyl-CoA (R00829, EC 2.3.1.16). Catalysed by acetyl-CoA acyltransferase: MBM09_13360.
- Coproporphyrin III <=> Fe-coproporphyrin III. Fe-coproporphyrin III + 2 H+ <=> Coproporphyrin III + Fe2+ (R11329, EC 4.99.1.9). Catalysed by protoporphyrin/coproporphyrin ferrochelatase: hemH.
- (2S,3R)-3-Hydroxybutane-1,2,3-tricarboxylate <=> Succinate. (2S,3R)-3-Hydroxybutane-1,2,3-tricarboxylate <=> Pyruvate + Succinate (R00409, EC 4.1.3.30). Catalysed by isocitrate/methylisocitrate lyase: MBM09_07250.
- L-Leucine <=> 4-Methyl-2-oxopentanoate. L-Leucine + 2-Oxoglutarate <=> 4-Methyl-2-oxopentanoate + L-Glutamate (R01090, EC 2.6.1.42). Catalysed by branched-chain amino acid aminotransferase: MBM09_11970, MBM09_12590.
- 4-Methyl-2-oxopentanoate + Thiamin diphosphate <=> 3-Methyl-1-hydroxybutyl-ThPP + CO2 (R07601, EC 1.2.4.4). Catalysed by 2-oxoisovalerate dehydrogenase E1 component: MBM09_09510.
- 3-Methyl-1-hydroxybutyl-ThPP + Enzyme N6-(lipoyl)lysine <=> [Dihydrolipoyllysine-residue (2-methylpropanoyl)transferase] S-(3-methylbutanoyl)dihydrolipoyllysine + Thiamin diphosphate (R07602, EC 1.2.4.4). Catalysed by 2-oxoisovalerate dehydrogenase E1 component: MBM09_09510.
- 3-Methylcrotonyl-CoA <=> 3-Methylglutaconyl-CoA. ATP + 3-Methylcrotonyl-CoA + HCO3- <=> ADP + Orthophosphate + 3-Methylglutaconyl-CoA (R04138, EC 6.4.1.4). Catalysed by 3-methylcrotonyl-CoA carboxylase beta subunit: MBM09_10505.
- (S)-3-Hydroxy-3-methylglutaryl-CoA <=> Acetoacetate. (S)-3-Hydroxy-3-methylglutaryl-CoA <=> Acetyl-CoA + Acetoacetate (R01360, EC 4.1.3.4). Catalysed by hydroxymethylglutaryl-CoA lyase: MBM09_12030.
- D-Glyceraldehyde 3-phosphate + Pyruvate <=> 1-Deoxy-D-xylulose 5-phosphate. Pyruvate + D-Glyceraldehyde 3-phosphate <=> 1-Deoxy-D-xylulose 5-phosphate + CO2 (R05636, EC 2.2.1.7). Catalysed by 1-deoxy-D-xylulose-5-phosphate synthase: dxs (MBM09_00610).
- Oxaloacetate <=> L-Aspartate. L-Aspartate + 2-Oxoglutarate <=> Oxaloacetate + L-Glutamate (R00355, EC 2.6.1.1). Catalysed by aspartate aminotransferase: MBM09_05460, MBM09_05850.
- Coenzyme M 7-mercaptoheptanoylthreonine-phosphate heterodisulfide <=> Coenzyme B + Coenzyme M. Coenzyme M 7-mercaptoheptanoylthreonine-phosphate heterodisulfide + Dihydromethanophenazine <=> Coenzyme B + Coenzyme M + Methanophenazine (R04540, EC 1.8.98.1). Catalysed by heterodisulfide reductase subunit D: MBM09_10845.
- Anthraniloyl-CoA <=> 2-Methylquinolin-4-ol. Anthraniloyl-CoA + 2 Malonyl-CoA <=> 2-Methylquinolin-4-ol + 3 CO2 + 3 CoA (R12049, EC 2.3.1.-). Catalysed by acyl carrier protein: MBM09_01255.
- Indoleglycerol phosphate <=> Indole. Indoleglycerol phosphate <=> Indole + D-Glyceraldehyde 3-phosphate (R02340, EC 4.2.1.20). Catalysed by tryptophan synthase alpha chain: trpA; tryptophan synthase beta chain: trpB.
- Nitrous oxide <=> Nitrogen. Nitrogen + 2 Ferricytochrome c + H2O <=> Nitrous oxide + 2 Ferrocytochrome c + 2 H+ (R02804, EC 1.7.2.4). Catalysed by nitrous-oxide reductase: nosZ (MBM09_00515).
- Acetate <=> Acetyl-CoA. ATP + Acetate + CoA <=> AMP + Diphosphate + Acetyl-CoA (R00235, EC 6.2.1.1). Catalysed by acetyl-CoA synthetase: acs (MBM09_07235).
- 5,10-Methylenetetrahydrofolate <=> 5-Methyltetrahydrofolate. 5-Methyltetrahydrofolate + NAD+ <=> 5,10-Methylenetetrahydrofolate + NADH + H+ (R07168, EC 1.5.1.54). Catalysed by methylenetetrahydrofolate reductase (NADH): metF (MBM09_15355).
- 2-Oxo-3-hydroxy-4-phosphobutanoate <=> O-Phospho-4-hydroxy-L-threonine. O-Phospho-4-hydroxy-L-threonine + 2-Oxoglutarate <=> 2-Oxo-3-hydroxy-4-phosphobutanoate + L-Glutamate (R05085, EC 2.6.1.52). Catalysed by phosphoserine aminotransferase: serC.
- 3-Amino-2-oxopropyl phosphate <=> Pyridoxine phosphate. 3-Amino-2-oxopropyl phosphate + 1-Deoxy-D-xylulose 5-phosphate <=> Pyridoxine phosphate + Orthophosphate + 2 H2O (R05838, EC 2.6.99.2). Catalysed by pyridoxine 5-phosphate synthase: MBM09_15895.
- Pyridoxine phosphate <=> Pyridoxal phosphate. Pyridoxine phosphate + Oxygen <=> Hydrogen peroxide + Pyridoxal phosphate (R00278, EC 1.4.3.5). Catalysed by pyridoxamine 5'-phosphate oxidase: pdxH (MBM09_09245).
- D-Glyceraldehyde 3-phosphate <=> 3-Phospho-D-glycerate. D-Glyceraldehyde 3-phosphate + NADP+ + H2O <=> 3-Phospho-D-glycerate + NADPH + H+ (R01058, EC 1.2.1.9). Catalysed by glyceraldehyde-3-phosphate dehydrogenase (NADP+): MBM09_15640.
- IMP <=> Inosine. IMP + H2O <=> Inosine + Orthophosphate (R01126, EC 3.1.3.5). Catalysed by 5'-nucleotidase: MBM09_06475; 5'/3'-nucleotidase: surE.
- AMP <=> Adenosine. AMP + H2O <=> Adenosine + Orthophosphate (R00183, EC 3.1.3.5). Catalysed by 5'-nucleotidase: MBM09_06475; 5'/3'-nucleotidase: surE.
- Inosine <=> Hypoxanthine. Inosine + Orthophosphate <=> Hypoxanthine + alpha-D-Ribose 1-phosphate (R01863, EC 2.4.2.1). Catalysed by purine-nucleoside phosphorylase: MBM09_03970; purine-nucleoside phosphorylase: deoD.
- Thiamin monophosphate <=> Thiamine. Thiamin monophosphate + H2O <=> Thiamine + Orthophosphate (R02135, EC 3.1.3.100). Catalysed by ribosome biogenesis GTPase / thiamine phosphate phosphatase: rsgA (MBM09_15295).
- 2-trans,6-trans-Farnesal <=> Farnesoic acid. 2-trans,6-trans-Farnesal + NAD+ + H2O <=> Farnesoic acid + NADH + H+ (R08146, EC 1.2.1.3). Catalysed by aldehyde dehydrogenase (NAD+): MBM09_08535.
- Pimeloyl-[acyl-carrier protein] <=> 8-Amino-7-oxononanoate. Pimeloyl-[acyl-carrier protein] + L-Alanine <=> 8-Amino-7-oxononanoate + Acyl-carrier protein + CO2 (R10124, EC 2.3.1.47). Catalysed by 8-amino-7-oxononanoate synthase: MBM09_01385.
- Pimeloyl-CoA <=> 8-Amino-7-oxononanoate. Pimeloyl-CoA + L-Alanine <=> 8-Amino-7-oxononanoate + CoA + CO2 (R03210, EC 2.3.1.47). Catalysed by 8-amino-7-oxononanoate synthase: MBM09_01385.
- L-Threonine <=> 2-Oxobutanoate. L-Threonine <=> 2-Oxobutanoate + Ammonia (R00996, EC 4.3.1.19). Catalysed by threonine dehydratase: ilvA (MBM09_15660).
- (Gal)1 (GlcNAc)2 (S)1 <=> (Gal)1 (GlcNAc)1 (S)1. G13074 + H2O <=> G01391 + N-Acetyl-D-glucosamine (R07809, EC 3.2.1.52). Catalysed by hexosaminidase: MBM09_13010.
- (Gal)1 (GlcNAc)2 (S)2 <=> (Gal)1 (GlcNAc)1 (S)1. G13073 + H2O <=> G01391 + N-Acetyl-D-glucosamine 6-sulfate (R07810, EC 3.2.1.52). Catalysed by hexosaminidase: MBM09_13010.
- 7,8-Dihydroneopterin 3'-triphosphate <=> 6-Pyruvoyltetrahydropterin. 7,8-Dihydroneopterin 3'-triphosphate <=> 6-Pyruvoyltetrahydropterin + Triphosphate (R04286, EC 4.2.3.12). Catalysed by 6-pyruvoyltetrahydropterin/6-carboxytetrahydropterin synthase: MBM09_01335, MBM09_13655.
- L-Serine <=> O-Acetyl-L-serine. L-Serine + Acetyl-CoA <=> O-Acetyl-L-serine + CoA (R00586, EC 2.3.1.30). Catalysed by serine O-acetyltransferase: MBM09_15380.
- N-Acetyl-D-mannosamine 6-phosphate <=> N-Acetylneuraminate 9-phosphate. N-Acetylneuraminate 9-phosphate + Orthophosphate <=> N-Acetyl-D-mannosamine 6-phosphate + Phosphoenolpyruvate + H2O (R04435, EC 2.5.1.56, 2.5.1.57). Catalysed by sialic acid synthase: MBM09_06180.
- Lycopene <=> Dihydroisopentenyldehydrorhodopin. Dimethylallyl diphosphate + Lycopene + H2O <=> Dihydroisopentenyldehydrorhodopin + Diphosphate (R12285, EC 2.5.1.150). Catalysed by lycopene elongase/hydratase (dihydrobisanhydrobacterioruberin-forming): MBM09_03340.
- Isopentenyldehydrorhodopin <=> Dihydrobisanhydrobacterioruberin. Dimethylallyl diphosphate + Isopentenyldehydrorhodopin + H2O <=> Dihydrobisanhydrobacterioruberin + Diphosphate (R12286, EC 2.5.1.150). Catalysed by lycopene elongase/hydratase (dihydrobisanhydrobacterioruberin-forming): MBM09_03340.
- Ammonia <=> L-Glutamine. ATP + L-Glutamate + Ammonia <=> ADP + Orthophosphate + L-Glutamine (R00253, EC 6.3.1.2). Catalysed by glutamine synthetase: MBM09_12715, MBM09_12720.
- (2R)-3-Sulfolactate <=> 3-Sulfopyruvate. (2R)-3-Sulfolactate + NAD+ <=> 3-Sulfopyruvate + NADH + H+ (R07136, EC 1.1.1.37). Catalysed by malate dehydrogenase: mdh.
- N-Acetylornithine <=> L-Ornithine. N-Acetylornithine + H2O <=> Acetate + L-Ornithine (R00669, EC 3.5.1.16). Catalysed by acetylornithine deacetylase: MBM09_15535.
- 5-Carboxymethyl-2-hydroxymuconate <=> 5-Carboxy-2-oxohept-3-enedioate (R04379, EC 5.3.3.10). Catalysed by 5-carboxymethyl-2-hydroxymuconate isomerase: MBM09_09645.
- L-Ribulose 5-phosphate <=> D-Xylulose 5-phosphate (R05850, EC 5.1.3.4). Catalysed by L-ribulose-5-phosphate 4-epimerase: MBM09_08860.
- L-Serine <=> Pyruvate. L-Serine <=> Pyruvate + Ammonia (R00220, EC 4.3.1.19). Catalysed by threonine dehydratase: ilvA.
- 3-Aminopropanal <=> beta-Alanine. 3-Aminopropanal + NAD+ + H2O <=> beta-Alanine + NADH + H+ (R00904, EC 1.2.1.3). Catalysed by aldehyde dehydrogenase (NAD+): MBM09_08535.
- UDP-2-acetamido-2-deoxy-alpha-D-ribo-hex-3-uluronate <=> UDP-2-acetamido-3-amino-2,3-dideoxy-alpha-D-glucuronate. UDP-2-acetamido-2-deoxy-alpha-D-ribo-hex-3-uluronate + L-Glutamate <=> UDP-2-acetamido-3-amino-2,3-dideoxy-alpha-D-glucuronate + 2-Oxoglutarate (R10141, EC 2.6.1.98). Catalysed by UDP-2-acetamido-2-deoxy-ribo-hexuluronate aminotransferase: MBM09_15765.
- N4-Acetylaminobutanal <=> 4-Acetamidobutanoate. N4-Acetylaminobutanal + NAD+ + H2O <=> 4-Acetamidobutanoate + NADH + H+ (R05050, EC 1.2.1.3). Catalysed by aldehyde dehydrogenase (NAD+): MBM09_08535.
- 1-Acyl-sn-glycerol 3-phosphate <=> Phosphatidate. Phosphatidate + CoA <=> 1-Acyl-sn-glycerol 3-phosphate + Acyl-CoA (R02241, EC 2.3.1.51). Catalysed by 1-acyl-sn-glycerol-3-phosphate acyltransferase: MBM09_02165, MBM09_02385.
- 2,5-Dioxopentanoate <=> 2-Oxoglutarate. 2,5-Dioxopentanoate + NADP+ + H2O <=> 2-Oxoglutarate + NADPH + H+ (R00264, EC 1.2.1.26, 1.2.1.3). Catalysed by aldehyde dehydrogenase (NAD+): MBM09_08535; 2,5-dioxopentanoate dehydrogenase: MBM09_06895.
- Canthaxanthin <=> Phoenicoxanthin. Canthaxanthin + 2 Reduced ferredoxin + H+ + Oxygen <=> Phoenicoxanthin + 2 Oxidized ferredoxin + H2O (R07568, EC 1.14.15.24). Catalysed by beta-carotene 3-hydroxylase: MBM09_12285.
- Phoenicoxanthin <=> Astaxanthin. Phoenicoxanthin + 2 Reduced ferredoxin + H+ + Oxygen <=> Astaxanthin + 2 Oxidized ferredoxin + H2O (R07572, EC 1.14.15.24). Catalysed by beta-carotene 3-hydroxylase: MBM09_12285.
- 1,6-Anhydro-N-acetyl-beta-muramate <=> N-Acetylmuramic acid 6-phosphate. ATP + 1,6-Anhydro-N-acetyl-beta-muramate + H2O <=> ADP + N-Acetylmuramic acid 6-phosphate (R12755, EC 2.7.1.170). Catalysed by anhydro-N-acetylmuramic acid kinase: MBM09_04010.
- Prephenate <=> 3-(4-Hydroxyphenyl)pyruvate. Prephenate + NAD+ <=> 3-(4-Hydroxyphenyl)pyruvate + CO2 + NADH + H+ (R01728, EC 1.3.1.12). Catalysed by prephenate dehydrogenase: MBM09_15315.
- alpha-D-Glucose 6-phosphate <=> D-Glucose 1-phosphate. D-Glucose 1-phosphate <=> alpha-D-Glucose 6-phosphate (R00959, EC 5.4.2.2). Catalysed by phosphoglucomutase: MBM09_13270.
- L-Arogenate <=> L-Phenylalanine. L-Arogenate <=> L-Phenylalanine + H2O + CO2 (R00691, EC 4.2.1.51). Catalysed by prephenate dehydratase: MBM09_15325.
- L-Glutamate 5-semialdehyde <=> L-Glutamate. L-Glutamate 5-semialdehyde + NADP+ + H2O <=> L-Glutamate + NADPH + H+ (R13148, EC 1.2.1.88). Catalysed by 1-pyrroline-5-carboxylate dehydrogenase: pruA (MBM09_05500).
- D-Mannose 6-phosphate <=> 3-Deoxy-D-glycero-D-galacto-non-2-ulopyranosonate 9-phosphate. Phosphoenolpyruvate + D-Mannose 6-phosphate + H2O <=> 3-Deoxy-D-glycero-D-galacto-non-2-ulopyranosonate 9-phosphate + Orthophosphate (R11439, EC 2.5.1.132). Catalysed by sialic acid synthase: MBM09_06180.
- gamma-L-Glutamyl-L-cysteine <=> Glutathione. ATP + gamma-L-Glutamyl-L-cysteine + Glycine <=> ADP + Orthophosphate + Glutathione (R00497, EC 6.3.2.3). Catalysed by glutathione synthase: gshB (MBM09_10750).
- Starch <=> D-Glucose 1-phosphate. Starch + Orthophosphate <=> Amylose + D-Glucose 1-phosphate (R02111, EC 2.4.1.1). Catalysed by pullulanase: pulA (MBM09_14365).
- D-Glucose 1-phosphate <=> D-Glucose 6-phosphate (R08639, EC 5.4.2.2). Catalysed by phosphoglucomutase: MBM09_13270.
- UDP-N-acetyl-alpha-D-glucosamine <=> UDP-N-acetyl-D-mannosamine (R00420, EC 5.1.3.14). Catalysed by UDP-N-acetylglucosamine 2-epimerase (non-hydrolysing): wecB (MBM09_01995).
- Hexadecanoic acid <=> Palmitoyl-CoA. ATP + Hexadecanoic acid + CoA <=> AMP + Palmitoyl-CoA + Diphosphate (R01280, EC 6.2.1.3). Catalysed by long-chain-fatty-acid---CoA ligase: MBM09_13345.
- D-Ribose 5-phosphate <=> 5-Phospho-alpha-D-ribose 1-diphosphate. ATP + D-Ribose 5-phosphate <=> AMP + 5-Phospho-alpha-D-ribose 1-diphosphate (R01049, EC 2.7.6.1). Catalysed by ribose-phosphate pyrophosphokinase: MBM09_00970.
- 2-Oxoadipate <=> Glutaryl-CoA. 2-Oxoadipate + CoA + NAD+ <=> Glutaryl-CoA + CO2 + NADH + H+ (R01933, EC 1.2.1.-). Catalysed by dihydrolipoyl dehydrogenase: lpdA; 2-oxoglutarate dehydrogenase E2 component (dihydrolipoamide succinyltransferase): odhB, MBM09_05920.
- Malonyl-[acyl-carrier protein] + Hexadecanoyl-[acp] <=> 3-Oxostearoyl-[acp]. Hexadecanoyl-[acp] + Malonyl-[acyl-carrier protein] <=> 3-Oxostearoyl-[acp] + Acyl-carrier protein + CO2 (R07762, EC 2.3.1.179). Catalysed by 3-oxoacyl-[acyl-carrier-protein] synthase II: fabF.
- 3-Oxostearoyl-[acp] <=> (3R)-3-Hydroxyoctadecanoyl-[acyl-carrier protein]. 3-Oxostearoyl-[acp] + NADPH + H+ <=> (3R)-3-Hydroxyoctadecanoyl-[acyl-carrier protein] + NADP+ (R07763, EC 1.1.1.100). Catalysed by 3-oxoacyl-[acyl-carrier protein] reductase: MBM09_05725, fabG.
- (2E)-Octadecenoyl-[acp] <=> Octadecanoyl-[acyl-carrier protein]. (2E)-Octadecenoyl-[acp] + NADH + H+ <=> Octadecanoyl-[acyl-carrier protein] + NAD+ (R07765, EC 1.3.1.9). Catalysed by enoyl-[acyl-carrier protein] reductase I: MBM09_06520; enoyl-[acyl-carrier protein] reductase II: MBM09_11540.
- Links beta-Carotene and Zeaxanthin. beta-Carotene + 4 Reduced ferredoxin + 2 H+ + 2 Oxygen <=> Zeaxanthin + 4 Oxidized ferredoxin + 2 H2O (R09747, EC 1.14.15.24). Catalysed by beta-carotene 3-hydroxylase: MBM09_12285.
- CoA <=> Acyl-carrier protein. CoA + Apo-[acyl-carrier protein] <=> Adenosine 3',5'-bisphosphate + Acyl-carrier protein (R01625, EC 2.7.8.-). Catalysed by 4'-phosphopantetheinyl transferase: MBM09_03215.
